Organism: Porphyromonas uenonis 60-3
Category: Metabolite Pathway / Metabolic
Propagated by homology from SMP0002094

Summary
Thioredoxins are a class of proteins that are used in redox reactions, and are found in all living organisms. In humans, they respond to reactive oxygen species, while in plants they are important for growth, photosynthesis, flowering and seed formation. In E. coli, thioredoxins catalyze a number of redox reactions, and are important in stress response, as well as other functions. In this pathway, oxidized thioredoxin is reduced by thioredoxin reductase, in order to form reduced thioredoxin. This reaction also uses NADPH as a cofactor. Reduced thioredoxin then, as part of a redox reaction, acts as the oxidizing agent and converts an oxidized electron acceptor into a reduced electron acceptor. This then produces oxidized thioredoxin, which can be further reduced and reused in other redox reactions.

Pathway: Thioredoxin Pathway (SMP0355962)